SRR9205684.asm1 (Gibbons-Lab/2021_microbiome_course_data): Nucleotide Salvage Pathway
Organism: an organism or community that the file does not name
118 reactions and 60 genes.
The model file names no subsystems; reactions are grouped by the subsystem or pathway that their identifiers have in BiGG, VMH, KEGG or MetaCyc, so a group may be only a fragment of its pathway.

1. 2',3'-cyclic-nucleotide phosphodiesterase (UMP) (periplasm), EC 3.1.4.16
   2',3'-Cyclic UMP + H2O -> 3 UMP + H+  (periplasm)
   Genes: k141_66_68
   Rhea 27878, 27879; KEGG R03538; MetaNetX MNXR94723

2. 3'-nucleotidase (UMP) (periplasm), EC 3.1.3.6
   3 UMP + H2O -> Phosphate + Uridine  (periplasm)
   Genes: k141_66_197 or k141_66_68
   Rhea 27890, 27891; KEGG R01877; MetaNetX MNXR94932

3. 2',3'-cyclic-nucleotide phosphodiesterase (CMP) (periplasm), EC 3.1.4.16
   2',3'-Cyclic CMP + H2O -> 3 CMP + H+  (periplasm)
   Genes: k141_66_68
   Rhea 27882, 27883; KEGG R03929; MetaNetX MNXR94724

4. 3'-nucleotidase (CMP) (periplasm), EC 3.1.3.6
   3 CMP + H2O -> Cytidine + Phosphate  (periplasm)
   Genes: k141_66_197 or k141_66_68
   Rhea 27894, 27895; KEGG R02370; MetaNetX MNXR94934

5. 2',3'-cyclic-nucleotide phosphodiesterase (AMP) (periplasm), EC 3.1.4.16
   2',3'-Cyclic AMP + H2O -> 3 AMP + H+  (periplasm)
   Genes: k141_66_68
   Rhea 27886, 27887; KEGG R03537; MetaNetX MNXR94722

6. 3'-nucleotidase (AMP) (periplasm), EC 3.1.3.6
   3 AMP + H2O -> Adenosine + Phosphate  (periplasm)
   Genes: k141_66_197 or k141_66_68
   Rhea 27898, 27899; KEGG R01562; MetaNetX MNXR94935

7. 2',3'-cyclic-nucleotide phosphodiesterase (GMP) (periplasm), EC 3.1.4.16
   2',3'-Cyclic GMP + H2O -> Guanosine 3 phosphate + H+  (periplasm)
   Genes: k141_66_68
   Rhea 27858, 27859; KEGG R05135; MetaNetX MNXR94725

8. 3'-nucleotidase (GMP) (periplasm), EC 3.1.3.6
   Guanosine 3 phosphate + H2O -> Guanosine + Phosphate  (periplasm)
   Genes: k141_66_197 or k141_66_68
   Rhea 27862, 27863; KEGG R02148; MetaNetX MNXR94936

9. Adenylate kinase, EC 2.7.4.3
   AMP + ATP <-> 2 ADP  (cytosol)
   Genes: k141_138_40
   Rhea 12973, 12974; KEGG R00127; MetaNetX MNXR95450

10. Adentylate kinase (GTP), EC 2.7.4.10, 2.7.4.4
   AMP + GTP <-> ADP + GDP  (cytosol)
   Genes: k141_138_40
   Rhea 29863, 29864; MetaNetX MNXR95452

11. Adenylate cyclase, EC 4.6.1.1
   ATP -> CAMP + Diphosphate  (cytosol)
   Rhea 15389, 15390; KEGG R00089; MetaNetX MNXR95444

12. 3',5'-cyclic-nucleotide phosphodiesterase, EC 3.1.4.17, 3.1.4.53
   CAMP + H2O -> AMP + H+  (cytosol)
   Genes: k141_94_63
   Rhea 25277, 25278; KEGG R00191; MetaNetX MNXR95886

13. ADPribose diphosphatase, EC 3.6.1.13
   ADPribose + H2O -> AMP + 2 H+ + Alpha-D-Ribose 5-phosphate  (cytosol)
   Genes: k141_115_203
   MetaNetX MNXR95480

14. AMP nucleosidase, EC 3.2.2.4
   AMP + H2O -> Adenine + Alpha-D-Ribose 5-phosphate  (cytosol)
   Genes: k141_97_27
   MetaNetX MNXR95827

15. Adenine phosphoribosyltransferase, EC 2.4.2.7, 2.4.2.8
   Adenine + 5-Phospho-alpha-D-ribose 1-diphosphate -> AMP + Diphosphate  (cytosol)
   Genes: k141_111_3 or k141_138_39 or k141_20_102 or k141_66_171
   Rhea 16609, 16610; KEGG R00190; MetaNetX MNXR95482

16. Purine-nucleoside phosphorylase (Adenosine), EC 2.4.2.1
   Adenosine + Phosphate <-> Adenine + Alpha-D-Ribose 1-phosphate  (cytosol)
   Genes: k141_117_4 or k141_47_281
   Rhea 27642, 27643; KEGG R01561; MetaNetX MNXR103343

17. Purine-nucleoside phosphorylase (Deoxyadenosine), EC 2.4.2.1
   Deoxyadenosine + Phosphate <-> 2-Deoxy-D-ribose 1-phosphate + Adenine  (cytosol)
   Genes: k141_117_4 or k141_47_281
   Rhea 27742, 27743; KEGG R02557; MetaNetX MNXR103344

18. Deoxyuridine phosphorylase, EC 2.4.2.1, 2.4.2.2, 2.4.2.3, 2.4.2.4
   Deoxyuridine + Phosphate <-> 2-Deoxy-D-ribose 1-phosphate + Uracil  (cytosol)
   Genes: k141_117_4 or k141_47_281
   Rhea 22824, 22825; KEGG R02484; MetaNetX MNXR97818

19. Purine-nucleoside phosphorylase (Deoxyguanosine), EC 2.4.2.1, 2.4.2.4
   Deoxyguanosine + Phosphate <-> 2-Deoxy-D-ribose 1-phosphate + Guanine  (cytosol)
   Genes: k141_117_4 or k141_47_281
   Rhea 27738, 27739; KEGG R01969; MetaNetX MNXR103346

20. Purine-nucleoside phosphorylase (Deoxyinosine), EC 2.4.2.1, 2.4.2.4
   Deoxyinosine + Phosphate <-> 2-Deoxy-D-ribose 1-phosphate + Hypoxanthine  (cytosol)
   Genes: k141_117_4 or k141_47_281
   Rhea 27750, 27751; KEGG R02748; MetaNetX MNXR103348

21. Thymidine phosphorylase, EC 2.4.2.2, 2.4.2.4
   Phosphate + Thymidine <-> 2-Deoxy-D-ribose 1-phosphate + Thymine  (cytosol)
   Genes: k141_117_4
   Rhea 16037, 16038; KEGG R01570; MetaNetX MNXR104887

22. Hypoxanthine phosphoribosyltransferase (Hypoxanthine), EC 2.4.2.8
   Hypoxanthine + 5-Phospho-alpha-D-ribose 1-diphosphate -> IMP + Diphosphate  (cytosol)
   Genes: k141_138_39
   Rhea 17973, 17974; KEGG R01132; MetaNetX MNXR100752

23. 5'-nucleotidase (IMP), EC 3.1.3.5, 3.1.3.99
   H2O + IMP -> Inosine + Phosphate  (cytosol)
   Genes: k141_131_103
   Rhea 27718, 27719; KEGG R01126; MetaNetX MNXR102030

24. Purine-nucleoside phosphorylase (Inosine), EC 2.4.2.1, 2.4.2.15
   Inosine + Phosphate <-> Hypoxanthine + Alpha-D-Ribose 1-phosphate  (cytosol)
   Genes: k141_117_4 or k141_47_281
   Rhea 27646, 27647; KEGG R01863; MetaNetX MNXR103347

25. Purine-nucleoside phosphorylase (Guanosine), EC 2.4.2.1, 2.4.2.15
   Guanosine + Phosphate <-> Guanine + Alpha-D-Ribose 1-phosphate  (cytosol)
   Genes: k141_117_4 or k141_47_281
   Rhea 13233, 13234; KEGG R02147; MetaNetX MNXR103345

26. Guanine deaminase, EC 3.5.4.3
   Guanine + H2O + H+ -> Ammonium + Xanthine  (cytosol)
   Genes: k141_47_32
   Rhea 14665, 14666; KEGG R01676; MetaNetX MNXR100464

27. Purine-nucleoside phosphorylase (Xanthosine), EC 2.4.2.-, 2.4.2.1
   Phosphate + Xanthosine <-> Alpha-D-Ribose 1-phosphate + Xanthine  (cytosol)
   Genes: k141_117_4 or k141_47_281
   Rhea 27638, 27639; KEGG R02297; MetaNetX MNXR103349

28. Xanthine phosphoribosyltransferase, EC 2.4.2.22, 2.4.2.8
   5-Phospho-alpha-D-ribose 1-diphosphate + Xanthine -> Diphosphate + Xanthosine 5'-phosphate  (cytosol)
   Genes: k141_138_39 or k141_20_102
   Rhea 10800, 10801; KEGG R02142; MetaNetX MNXR105243

29. 5'-nucleotidase (XMP), EC 3.1.3.5
   H2O + Xanthosine 5'-phosphate -> Phosphate + Xanthosine  (cytosol)
   Genes: k141_131_103 or k141_136_62
   Rhea 28530, 28531; KEGG R02719; MetaNetX MNXR102029

30. Guanine phosphoribosyltransferase, EC 2.4.2.22, 2.4.2.7, 2.4.2.8
   Guanine + 5-Phospho-alpha-D-ribose 1-diphosphate -> GMP + Diphosphate  (cytosol)
   Genes: k141_111_3 or k141_138_39 or k141_66_171
   Rhea 25424, 25425; KEGG R01229; MetaNetX MNXR100409

31. Guanylate kinase (GMP:ATP), EC 2.7.4.8
   ATP + GMP <-> ADP + GDP  (cytosol)
   Genes: k141_46_61
   Rhea 20780, 20781; KEGG R00332; MetaNetX MNXR100144

32. 5'-nucleotidase (GMP), EC 3.1.3.5
   GMP + H2O -> Guanosine + Phosphate  (cytosol)
   Genes: k141_131_103 or k141_136_62
   Rhea 27714, 27715; KEGG R01227; MetaNetX MNXR100381

33. Dihydrouracil dehydrogenase (NAD), EC 1.3.1.1
   5,6-dihydrouracil + NAD+ <-> H+ + NADH + Uracil  (cytosol)
   Genes: k141_152_93
   Rhea 20189, 20190; KEGG R00977; MetaNetX MNXR97816

34. Uracil phosphoribosyltransferase, EC 2.4.2.9
   5-Phospho-alpha-D-ribose 1-diphosphate + Uracil -> Diphosphate + UMP  (cytosol)
   Genes: k141_115_180
   Rhea 13017, 13018; KEGG R00966; MetaNetX MNXR105142

35. 5'-nucleotidase (UMP), EC 3.1.3.5
   H2O + UMP -> Phosphate + Uridine  (cytosol)
   Genes: k141_131_103 or k141_136_62
   Rhea 29359, 29360; KEGG R00963; MetaNetX MNXR102032

36. Uridine kinase  ATPUridine, EC 2.7.1.213, 2.7.1.48
   ATP + Uridine -> ADP + H+ + UMP  (cytosol)
   Genes: k141_115_231 or k141_47_87
   Rhea 16825, 16826; KEGG R00964; MetaNetX MNXR105162

37. UMP kinase, EC 2.7.4.14, 2.7.4.22, 2.7.4.4
   ATP + UMP <-> ADP + UDP  (cytosol)
   Genes: k141_131_161 or k141_152_95 or k141_46_99 or (k141_131_161 and k141_46_99)
   Rhea 24400, 24401; KEGG R00158; MetaNetX MNXR105118

38. Uridine kinase (GTP:Uridine), EC 2.7.1.48
   GTP + Uridine -> GDP + H+ + UMP  (cytosol)
   Genes: k141_115_231 or k141_47_87
   Rhea 27650, 27651; KEGG R00968; MetaNetX MNXR105163

39. Ap4A synthetase, EC 2.7.7
   2 ATP + H+ -> P1,P4-Bis(5'-adenosyl) tetraphosphate + Diphosphate  (cytosol)
   Genes: k141_1_90 or k141_46_136
   Rhea 34935, 34936; MetaNetX MNXR95858

40. Ap4A hydrolase, EC 3.6.1.41
   P1,P4-Bis(5'-adenosyl) tetraphosphate + H2O -> 2 ADP + 2 H+  (cytosol)
   Rhea 24252, 24253; KEGG R00125; MetaNetX MNXR95856

41. ATP amine hydrolysis (spontaneous), EC 3.5.4.17, 3.5.4.18
   ATP + H2O + H+ -> ITP + Ammonium  (cytosol)
   Genes: none (spontaneous)
   Rhea 13037, 13038; KEGG R00088; MetaNetX MNXR96130

42. Adentylate kinase (ITP)
   AMP + ITP <-> ADP + IDP  (cytosol)
   Genes: k141_138_40
   Rhea 29867, 29868; MetaNetX MNXR95453

43. Nucleoside-triphosphatase (ITP), EC 3.6.1.5
   H2O + ITP -> H+ + IDP + Phosphate  (cytosol)
   Genes: k141_131_163
   Rhea 28330, 28331; KEGG R00719; MetaNetX MNXR100892

44. Nucleoside triphosphate pyrophosphorylase (itp), EC 3.6.1.-, 3.6.1.8, 3.6.1.9
   H2O + ITP -> H+ + IMP + Diphosphate  (cytosol)
   Genes: k141_111_113 or k141_152_42
   Rhea 29399, 29400; KEGG R00720; MetaNetX MNXR102056

45. Cytosine deaminase, EC 3.5.4.1
   Cytosine + H2O + H+ -> Ammonium + Uracil  (cytosol)
   Genes: k141_131_153
   Rhea 20605, 20606; KEGG R00974; MetaNetX MNXR96927

46. Cytidylate kinase (CMP), EC 2.7.4.14, 2.7.4.25
   ATP + CMP <-> ADP + CDP  (cytosol)
   Genes: k141_152_95 or k141_46_99
   Rhea 11600, 11601; KEGG R00512; MetaNetX MNXR97047

47. Nucleoside-diphosphate kinase (ATP:CDP), EC 2.7.4.6
   ATP + CDP <-> ADP + CTP  (cytosol)
   Genes: k141_138_40 or k141_95_9
   Rhea 25237, 25238; KEGG R00570; MetaNetX MNXR101936

48. Nucleoside-triphosphatase (CTP), EC 3.6.1.15, 3.6.1.5
   CTP + H2O -> CDP + H+ + Phosphate  (cytosol)
   Genes: k141_131_163
   Rhea 29387, 29388; KEGG R00569; MetaNetX MNXR102045

49. Pyruvate kinase(4), EC 2.7.1.40
   CDP + H+ + Phosphoenolpyruvate -> CTP + Pyruvate  (cytosol)
   Genes: k141_115_122
   KEGG R00572; MetaNetX MNXR103373

50. Nucleoside triphosphate pyrophosphorylase (ctp), EC 3.6.1.65, 3.6.1.8, 3.6.1.9
   CTP + H2O -> CMP + H+ + Diphosphate  (cytosol)
   Genes: k141_152_42
   Rhea 27762, 27763; KEGG R00515; MetaNetX MNXR102053

51. Ribonucleoside triphosphate reductase  CTP, EC 1.17.4.2
   CTP + Reduced thioredoxin -> DCTP + H2O + Oxidized thioredoxin  (cytosol)
   Genes: k141_131_148 or k141_46_46 or k141_46_47
   KEGG R02022; MetaNetX MNXR104076

52. DCTP deaminase, EC 3.5.4.13
   DCTP + H2O + H+ -> DUTP + Ammonium  (cytosol)
   Genes: k141_94_27
   Rhea 22680, 22681; KEGG R02325; MetaNetX MNXR97201

53. DUTP diphosphatase, EC 3.6.1.-, 3.6.1.23, 3.6.1.9
   DUTP + H2O -> DUMP + H+ + Diphosphate  (cytosol)
   Genes: k141_152_42 or k141_24_45
   Rhea 10248, 10249; KEGG R02100; MetaNetX MNXR97822

54. 5'-nucleotidase (dUMP), EC 3.1.3.5, 3.1.3.89
   DUMP + H2O -> Deoxyuridine + Phosphate  (cytosol)
   Genes: k141_131_103 or k141_136_62
   Rhea 29355, 29356; KEGG R02102; MetaNetX MNXR102028

55. Deoxyuridine kinase (ATP:Deoxyuridine), EC 2.7.1.145, 2.7.1.21
   ATP + Deoxyuridine -> ADP + DUMP + H+  (cytosol)
   Genes: k141_134_46
   Rhea 28206, 28207; KEGG R02099; MetaNetX MNXR97817

56. Thymidylate synthase, EC 2.1.1.45
   DUMP + 5,10-Methylenetetrahydrofolate -> 7,8-Dihydrofolate + DTMP  (cytosol)
   Genes: k141_46_85
   Rhea 12104, 12105; KEGG R02101; MetaNetX MNXR104889

57. DTMP kinase, EC 2.7.4.12, 2.7.4.13, 2.7.4.9
   ATP + DTMP <-> ADP + DTDP  (cytosol)
   Rhea 13517, 13518; KEGG R02094; MetaNetX MNXR97804

58. Nucleoside-diphosphate kinase (ATP:dTDP), EC 2.7.4.6
   ATP + DTDP <-> ADP + DTTP  (cytosol)
   Genes: k141_138_40 or k141_95_9
   Rhea 27682, 27683; KEGG R02093; MetaNetX MNXR101937

59. Nucleoside triphosphate pyrophosphorylase (dttp), EC 3.6.1.19, 3.6.1.9
   DTTP + H2O -> DTMP + H+ + Diphosphate  (cytosol)
   Genes: k141_140_37 or k141_152_42
   Rhea 28534, 28535; KEGG R11323; MetaNetX MNXR97809

60. 5'-nucleotidase (dTMP), EC 3.1.3.35, 3.1.3.5, 3.1.3.89
   DTMP + H2O -> Phosphate + Thymidine  (cytosol)
   Genes: k141_131_103 or k141_136_62
   Rhea 11080, 11081; KEGG R01569; MetaNetX MNXR102035

61. Thymidine kinase (ATP:thymidine), EC 2.7.1.145, 2.7.1.21
   ATP + Thymidine -> ADP + DTMP + H+  (cytosol)
   Genes: k141_134_46
   Rhea 19129, 19130; KEGG R01567; MetaNetX MNXR104885

62. Uridylate kinase (dUMP), EC 2.7.4.13, 2.7.4.4, 2.7.4.9
   ATP + DUMP <-> ADP + DUDP  (cytosol)
   Genes: k141_131_161 or k141_46_99
   Rhea 30655, 30656; KEGG R02098; MetaNetX MNXR105160

63. Nucleoside-diphosphate kinase (ATP:dUDP), EC 2.7.4.6
   ATP + DUDP <-> ADP + DUTP  (cytosol)
   Genes: k141_138_40 or k141_95_9
   Rhea 28582, 28583; KEGG R02331; MetaNetX MNXR101938

64. Nucleoside-diphosphate kinase (ATP:dCDP), EC 2.7.4.6
   ATP + DCDP <-> ADP + DCTP  (cytosol)
   Genes: k141_138_40 or k141_95_9
   Rhea 27678, 27679; KEGG R02326; MetaNetX MNXR101939

65. Nucleoside triphosphate pyrophosphorylase (dctp), EC 3.6.1.12, 3.6.1.65, 3.6.1.9
   DCTP + H2O -> DCMP + H+ + Diphosphate  (cytosol)
   Genes: k141_152_42
   Rhea 22636, 22637; KEGG R01668; MetaNetX MNXR97203

66. Cytidylate kinase (dCMP), EC 2.7.4.13, 2.7.4.14, 2.7.4.25
   ATP + DCMP <-> ADP + DCDP  (cytosol)
   Genes: k141_46_99
   Rhea 25094, 25095; KEGG R01665; MetaNetX MNXR97053

67. 5'-nucleotidase (dCMP), EC 3.1.3.5, 3.1.3.89
   DCMP + H2O -> Deoxycytidine + Phosphate  (cytosol)
   Genes: k141_131_103 or k141_136_62
   Rhea 29363, 29364; KEGG R01664; MetaNetX MNXR102033

68. Deoxycytidine deaminase, EC 3.5.4.5
   Deoxycytidine + H2O + H+ -> Deoxyuridine + Ammonium  (cytosol)
   Genes: k141_94_27
   Rhea 13433, 13434; KEGG R02485; MetaNetX MNXR97207

69. Ribonucleoside-triphosphate reductase (CTP) (flavodoxin)
   CTP + Flavodoxin (reduced) - obsolete -> DCTP + Flavodoxin (oxidized) - obsolete + H2O  (cytosol)
   Genes: k141_46_46 or (k141_136_70 and k141_46_46)
   MetaNetX MNXR104077

70. Ribonucleoside-diphosphate reductase (CDP), EC 1.17.4.1
   CDP + Reduced thioredoxin -> DCDP + H2O + Oxidized thioredoxin  (cytosol)
   Genes: k141_115_36 or k141_131_148 or k141_1_131 or k141_47_71 or k141_95_73 or (k141_115_36 and k141_131_148) or (k141_115_36 and k141_47_71)
   KEGG R02024; MetaNetX MNXR104064

71. Diguanylate cyclase
   2 GTP -> Cyclic diguanosine monophosphate + 2 Diphosphate  (cytosol)
   Genes: k141_1_122 or k141_20_67 or k141_47_143 or k141_83_16
   MetaNetX MNXR97353

72. GTP diphosphohydrolase, EC 3.6.1.5
   GTP + 2 H2O -> GMP + 2 H+ + 2 Phosphate  (cytosol)
   Genes: k141_131_108
   MetaNetX MNXR100458

73. GTP amine hydrolysis (spontaneous)
   GTP + H2O + H+ -> Ammonium + XTP  (cytosol)
   Genes: none (spontaneous)
   MetaNetX MNXR100459

74. Nucleoside triphosphate pyrophosphorylase (xtp), EC 3.6.1.-, 3.6.1.66
   H2O + XTP -> H+ + Diphosphate + Xanthosine 5'-phosphate  (cytosol)
   Genes: k141_111_113 or k141_152_42
   Rhea 28610, 28611; KEGG R02720; MetaNetX MNXR102051

75. Guanylate cyclase, EC 4.6.1.1, 4.6.1.2
   GTP -> 3',5'-Cyclic GMP + Diphosphate  (cytosol)
   Genes: k141_115_252
   Rhea 13665, 13666; KEGG R00434; MetaNetX MNXR100463

76. 3',5'-cyclic-nucleotide phosphodiesterase, EC 3.1.4.17, 3.1.4.35
   3',5'-Cyclic GMP + H2O -> GMP + H+  (cytosol)
   Genes: k141_94_63
   Rhea 16957, 16958; KEGG R01234; MetaNetX MNXR100078

77. Linear diguanylate phosphodiesterase
   5-Phosphoguanylyl(3->5)guanosine + H2O -> 2 GMP + H+  (cytosol)
   MetaNetX MNXR101036

78. Nucleoside-diphosphate kinase (ATP:GDP), EC 2.7.4.6
   ATP + GDP <-> ADP + GTP  (cytosol)
   Genes: k141_138_40 or k141_95_9
   Rhea 27686, 27687; KEGG R00330; MetaNetX MNXR96119

79. Nucleoside-diphosphate kinase (ATP:UDP), EC 2.7.4.6
   ATP + UDP <-> ADP + UTP  (cytosol)
   Genes: k141_138_40 or k141_95_9
   Rhea 25098, 25099; KEGG R00156; MetaNetX MNXR101935

80. Nucleoside triphosphate pyrophosphorylase (utp), EC 3.6.1.8, 3.6.1.9
   H2O + UTP -> H+ + Diphosphate + UMP  (cytosol)
   Genes: k141_140_37 or k141_152_42
   Rhea 29395, 29396; KEGG R00662; MetaNetX MNXR102055

81. Ribonucleoside triphosphate reductase  UTP, EC 1.17.4.2
   Reduced thioredoxin + UTP -> DUTP + H2O + Oxidized thioredoxin  (cytosol)
   Genes: k141_131_148 or k141_46_46 or k141_46_47
   KEGG R02023; MetaNetX MNXR104079

82. Ribonucleoside-triphosphate reductase (UTP) (flavodoxin)
   Flavodoxin (reduced) - obsolete + UTP -> DUTP + Flavodoxin (oxidized) - obsolete + H2O  (cytosol)
   Genes: k141_46_46 or (k141_136_70 and k141_46_46)
   MetaNetX MNXR104080

83. Nicotinate-nucleotide adenylyltransferase, EC 2.7.7.1, 2.7.7.18
   ATP + H+ + Nicotinate D-ribonucleotide <-> Deamino-NAD+ + Diphosphate  (cytosol)
   Genes: k141_46_62
   Rhea 22860, 22861; KEGG R03005; MetaNetX MNXR101978

84. 5'-nucleotidase (UMP), EC 3.1.3.5
   H2O + UMP -> Phosphate + Uridine  (periplasm)
   Genes: k141_66_197
   Rhea 29359, 29360; KEGG R00963; MetaNetX MNXR102032

85. 5'-nucleotidase (CMP), EC 3.1.3.5, 3.1.3.91
   CMP + H2O -> Cytidine + Phosphate  (cytosol)
   Genes: k141_131_103 or k141_136_62
   Rhea 29367, 29368; KEGG R00511; MetaNetX MNXR102034

86. Cytidine deaminase, EC 3.5.4.5
   Cytidine + H2O + H+ -> Ammonium + Uridine  (cytosol)
   Genes: k141_100_71
   Rhea 16069, 16070; KEGG R01878; MetaNetX MNXR97039

87. ATP:cytidine 5'-phosphotransferase, EC 2.7.1.213, 2.7.1.48
   ATP + Cytidine -> ADP + CMP + H+  (cytosol)
   Genes: k141_115_231 or k141_47_87
   Rhea 24674, 24675; KEGG R00513; MetaNetX MNXR97041

88. Cytidine kinase (GTP), EC 2.7.1.213, 2.7.1.48
   Cytidine + GTP -> CMP + GDP + H+  (cytosol)
   Genes: k141_115_231 or k141_47_87
   Rhea 28162, 28163; KEGG R00517; MetaNetX MNXR97042

89. 5'-nucleotidase (AMP), EC 3.1.3.5
   AMP + H2O -> Adenosine + Phosphate  (cytosol)
   Genes: k141_131_103 or k141_136_62
   Rhea 29375, 29376; KEGG R00183; MetaNetX MNXR102037

90. Adenosine deaminase, EC 3.5.4.4
   Adenosine + H2O + H+ -> Inosine + Ammonium  (cytosol)
   Genes: k141_131_153
   Rhea 24408, 24409; KEGG R01560; MetaNetX MNXR95432

91. Adenosine kinase, EC 2.7.1.20, 2.7.1.74
   Adenosine + ATP -> ADP + AMP + H+  (cytosol)
   Genes: k141_115_213 or k141_138_40
   Rhea 20824, 20825; KEGG R00185; MetaNetX MNXR95456

92. Nucleoside-triphosphatase (GTP), EC 3.6.1.15, 3.6.1.5, 3.6.5.1, 3.6.5.2, 3.6.5.3, 3.6.5.4, 3.6.5.5, 3.6.5.6
   GTP + H2O -> GDP + H+ + Phosphate  (cytosol)
   Genes: k141_131_163 or k141_131_77 or k141_134_21 or k141_78_68 or k141_92_41 or (k141_111_113 and k141_78_68 and k141_78_83 and k141_95_55)
   Rhea 19669, 19670; KEGG R00335; MetaNetX MNXR102043

93. Nucleoside triphosphate pyrophosphorylase (gtp), EC 3.6.1.-, 3.6.1.8, 3.6.1.9
   GTP + H2O -> GMP + H+ + Diphosphate  (cytosol)
   Genes: k141_115_203 or k141_152_42
   Rhea 29391, 29392; KEGG R00426; MetaNetX MNXR102052

94. Nucleoside triphosphate pyrophosphorylase (atp), EC 3.6.1.8, 3.6.1.9
   ATP + H2O -> AMP + H+ + Diphosphate  (cytosol)
   Genes: k141_152_42
   Rhea 14245, 14246; KEGG R00087; MetaNetX MNXR102054

95. Nucleoside triphosphate tripolyhydrolase
   GTP + H2O -> Guanosine + Inorganic triphosphate  (cytosol)
   Genes: k141_24_46
   Rhea 30559, 30560; MetaNetX MNXR102058

96. Pyruvate kinase(2), EC 2.7.1.40
   H+ + Phosphoenolpyruvate + UDP -> Pyruvate + UTP  (cytosol)
   Genes: k141_115_122
   KEGG R00659; MetaNetX MNXR103372

97. Pyruvate kinase(3), EC 2.7.1.40
   GDP + H+ + Phosphoenolpyruvate -> GTP + Pyruvate  (cytosol)
   Genes: k141_115_122
   Rhea 30295, 30296; KEGG R00430; MetaNetX MNXR100460

98. Ribonucleoside-diphosphate reductase (ADP), EC 1.17.4.1
   ADP + Reduced thioredoxin -> DADP + H2O + Oxidized thioredoxin  (cytosol)
   Genes: k141_115_36 or k141_131_148 or k141_1_131 or k141_47_71 or k141_95_73 or (k141_115_36 and k141_131_148) or (k141_115_36 and k141_47_71)
   KEGG R02017; MetaNetX MNXR104060

99. Deoxyadenylate kinase, EC 2.7.4.11, 2.7.4.13, 2.7.4.3
   ATP + DAMP <-> ADP + DADP  (cytosol)
   Genes: k141_138_40
   Rhea 23100, 23101; KEGG R01547; MetaNetX MNXR96117

100. Nucleoside-diphosphate kinase (ATP:dADP), EC 2.7.4.6
   ATP + DADP <-> ADP + DATP  (cytosol)
   Genes: k141_138_40 or k141_95_9
   Rhea 27674, 27675; KEGG R01137; MetaNetX MNXR101940

101. DATP amine hydrolysis (spontaneous)
   DATP + H2O + H+ -> DITP(4-) + Ammonium  (cytosol)
   Genes: none (spontaneous)
   MetaNetX MNXR97174

102. Nucleoside-triphosphatase (dITP)
   DITP(4-) + H2O -> DIDP; 2'-deoxyinosine-5'-diphosphate(3-) + H+ + Phosphate  (cytosol)
   Genes: k141_111_113
   Rhea 30859, 30860; MetaNetX MNXR102040

103. Nucleoside triphosphate pyrophosphorylase (ditp), EC 3.6.1.-, 3.6.1.66
   DITP(4-) + H2O -> DIMP C10H12N4O7P + H+ + Diphosphate  (cytosol)
   Genes: k141_111_113 or k141_152_42
   Rhea 28342, 28343; KEGG R03531; MetaNetX MNXR102050

104. 5'-nucleotidase (dIMP)
   DIMP C10H12N4O7P + H2O -> Deoxyinosine + Phosphate  (cytosol)
   Rhea 29383, 29384; MetaNetX MNXR102031

105. Nucleoside triphosphate pyrophosphorylase (datp), EC 3.6.1.19, 3.6.1.9
   DATP + H2O -> DAMP + H+ + Diphosphate  (cytosol)
   Genes: k141_152_42
   Rhea 28334, 28335; MetaNetX MNXR97173

106. 5'-nucleotidase (dAMP), EC 3.1.3.5, 3.1.3.89
   DAMP + H2O -> Deoxyadenosine + Phosphate  (cytosol)
   Genes: k141_131_103 or k141_136_62 or k141_66_68
   Rhea 29371, 29372; KEGG R02088; MetaNetX MNXR102036

107. Deoxyadenosine deaminase, EC 3.5.4.4
   Deoxyadenosine + H2O + H+ -> Deoxyinosine + Ammonium  (cytosol)
   Genes: k141_131_153
   Rhea 28190, 28191; KEGG R02556; MetaNetX MNXR97076

108. Ribonucleoside-diphosphate reductase (GDP), EC 1.17.4.1
   GDP + Reduced thioredoxin -> DGDP + H2O + Oxidized thioredoxin  (cytosol)
   Genes: k141_115_36 or k141_131_148 or k141_1_131 or k141_47_71 or k141_95_73 or (k141_115_36 and k141_131_148) or (k141_115_36 and k141_47_71)
   KEGG R02019; MetaNetX MNXR104062

109. Deoxyguanylate kinase (dGMP:ATP), EC 2.7.4.12, 2.7.4.13, 2.7.4.8
   ATP + DGMP <-> ADP + DGDP  (cytosol)
   Genes: k141_46_61
   Rhea 12697, 12698; KEGG R02090; MetaNetX MNXR97320

110. Nucleoside-diphosphate kinase (ATP:dGDP), EC 2.7.4.6
   ATP + DGDP <-> ADP + DGTP  (cytosol)
   Genes: k141_138_40 or k141_95_9
   Rhea 27690, 27691; KEGG R01857; MetaNetX MNXR96118

111. Nucleoside triphosphate pyrophosphorylase (dgtp), EC 3.6.1.-, 3.6.1.19, 3.6.1.9
   DGTP + H2O -> DGMP + H+ + Diphosphate  (cytosol)
   Genes: k141_115_203 or k141_152_42
   Rhea 28362, 28363; KEGG R01855; MetaNetX MNXR102049

112. 5'-nucleotidase (dGMP), EC 3.1.3.5, 3.1.3.89
   DGMP + H2O -> Deoxyguanosine + Phosphate  (cytosol)
   Genes: k141_131_103 or k141_136_62
   Rhea 29379, 29380; KEGG R01968; MetaNetX MNXR102038

113. Nucleoside triphosphate tripolyhydrolase, EC 3.1.5.1
   DGTP + H2O -> Deoxyguanosine + Inorganic triphosphate  (cytosol)
   Genes: k141_24_46
   Rhea 15193, 15194; KEGG R01856; MetaNetX MNXR102057

114. Ribonucleoside-diphosphate reductase (UDP), EC 1.17.4.1
   Reduced thioredoxin + UDP -> DUDP + H2O + Oxidized thioredoxin  (cytosol)
   Genes: k141_115_36 or k141_131_148 or k141_1_131 or k141_47_71 or k141_95_73 or (k141_115_36 and k141_131_148) or (k141_115_36 and k141_47_71)
   KEGG R02018; MetaNetX MNXR104066

115. Ribonucleoside triphosphate reductase  ATP, EC 1.17.4.2
   ATP + Reduced thioredoxin -> DATP + H2O + Oxidized thioredoxin  (cytosol)
   Genes: k141_131_148 or k141_46_46 or k141_46_47
   KEGG R02014; MetaNetX MNXR104070

116. Ribonucleoside-triphosphate reductase (ATP) (flavodoxin)
   ATP + Flavodoxin (reduced) - obsolete -> DATP + Flavodoxin (oxidized) - obsolete + H2O  (cytosol)
   Genes: k141_46_46 or (k141_136_70 and k141_46_46)
   MetaNetX MNXR104071

117. Ribonucleoside triphosphate reductase  GTP, EC 1.17.4.2
   GTP + Reduced thioredoxin -> DGTP + H2O + Oxidized thioredoxin  (cytosol)
   Genes: k141_131_148 or k141_46_46 or k141_46_47
   KEGG R02020; MetaNetX MNXR104073

118. Ribonucleoside-triphosphate reductase (GTP) (flavodoxin)
   Flavodoxin (reduced) - obsolete + GTP -> DGTP + Flavodoxin (oxidized) - obsolete + H2O  (cytosol)
   Genes: k141_46_46 or (k141_136_70 and k141_46_46)
   MetaNetX MNXR104074